645463.3.PATRIC.KEGGprot.bhi (csbl/cdifficile_diet_interactions): Fructose and mannose metabolism
Organism: an organism or community that the file does not name
19 reactions and 72 genes.
The model file names no subsystems; reactions are grouped by the subsystem or pathway that their identifiers have in BiGG, VMH, KEGG or MetaCyc, so a group may be only a fragment of its pathway.
Identifiers like pyn:PNA2_1456 are KEGG genes, often of other species, which seem to stand in for this genome's matching genes.

1. Mannose-1-Phosphate Guanylyltransferase, EC 2.7.7.13
   D-Mannose1-phosphate + GTP => GDP-mannose + PPi  (cytosol)
   Genes: pyn:PNA2_1456 or cdc:CD196_2620 or ful:C4N20_04100

2. Protein-N(pai)-phosphohistidine:sugar N(pai)-phosphotransferase, EC 2.7.1.69
   beta-D-Mannose + Protein N-pros-phosphohistidine <=> D-mannose-6-phosphate + Protein histidine  (cytosol)
   Genes: lcs:LCBD_0389 or cdf:CD630_30690 or cdc:CD196_0955 or cdf:CD630_32780 or pdc:CDIF630_03351 or abae:CL176_08740 or cdc:CD196_3092 or bcl:ABC4073 or bcoa:BF29_3047 or cdf:CD630_30670 or lzh:D1B17_12095 or lca:LSEI_2776 or cdc:CD196_0451 or cdf:CD630_30700 or tep:TepRe1_1697 or cdf:CD630_04930 or cdc:CD196_0448 or tto:Thethe_01739 or cdf:CD630_02840

3. D-mannose-6-phosphate aldose-ketose-isomerase, EC 5.3.1.8
   D-mannose-6-phosphate <=> 6-O-phosphonato-beta-D-fructofuranose  (cytosol)
   Genes: pyn:PNA2_1456 or cdf:CD630_24910

4. D-Mannitol-1-Phosphate:Nad+ 5-Oxidoreductase, EC 1.1.1.140
   NAD + D-mannitol-1-phosphate <=> NADH + H+ + 6-O-phosphonato-beta-D-fructofuranose  (cytosol)
   Genes: cdc:CD196_2174

5. ATP:D-fructose 6-phosphotransferase, EC 2.7.1.1, 2.7.1.4
   ATP + D-Fructose <=> ADP + H+ + 6-O-phosphonato-beta-D-fructofuranose  (cytosol)
   Genes: cdc:CD196_1726

6. Diphosphate:Beta-D-Fructose-6-Phosphate 1-Phosphotransferase, EC 2.7.1.90
   PPi + 6-O-phosphonato-beta-D-fructofuranose <=> Phosphate + H+ + 1,6-di-O-phosphonato-beta-D-fructofuranose  (cytosol)
   Genes: cdf:CD630_31100

7. D-Mannose 6-phosphate 1,6-phosphomutase, EC 5.4.2.8
   D-Mannose1-phosphate <=> D-mannose-6-phosphate  (cytosol)
   Genes: lmf:LMOf2365_1901

8. Protein-N(pai)-phosphohistidine:sugar N(pai)-phosphotransferase, EC 2.7.1.69
   D-Fructose + Protein N-pros-phosphohistidine <=> D-fructose-1-phosphate + Protein histidine  (cytosol)
   Genes: cdf:CD630_30140 or cdc:CD196_2929 or bpu:BPUM_0217 or roc:HF520_02025 or hli:HLI_15845 or cdf:CD630_25670 or cdc:CD196_2405 or tep:TepRe1_2251 or cdc:CD196_2124 or lae:LBAT_0788 or pdc:CDIF630_03298 or cdc:CD196_2334 or puf:UFO1_3332 or cdc:CD196_2931 or cdc:CD196_0220 or cdc:CD196_2867 or cdc:CD196_2804 or gwc:GWCH70_3394 or cbk:CLL_A2126

9. D-Fructose 1-phosphate D-glyceraldehyde-3-phosphate-lyase, EC 4.1.2.13
   D-fructose-1-phosphate <=> D-Glyceraldehyde + Glycerone-phosphate  (cytosol)
   Genes: cdc:CD196_0388 or cdc:CD196_2932

10. L-Fuculose-1-Phosphate Lactaldehyde-Lyase, EC 4.1.2.17
   L-Fuculose1-phosphate <=> L-Lactaldehyde + Glycerone-phosphate  (cytosol)
   Genes: cdc:CD196_2132

11. Fructose-1-Phosphate Kinase, EC 2.7.1.56
   ATP + D-fructose-1-phosphate <=> ADP + H+ + D-fructose-1,6-bisphosphate  (cytosol)
   Genes: cdc:CD196_2125

12. Protein-N(pai)-phosphohistidine:sugar N(pai)-phosphotransferase, EC 2.7.1.69
   Sorbitol + Protein N-pros-phosphohistidine <=> D-mannitol-1-phosphate + Protein histidine  (cytosol)
   Genes: cdf:CD630_07640 or cdf:CD630_24140 or cdf:CD630_24180 or pdc:CDIF630_00884 or cdf:CD630_24170 or pdc:CDIF630_00883 or cdc:CD196_0714

13. D-sorbitol-6-phosphate:NAD 2-oxidoreductase, EC 1.1.1.140
   NAD + D-mannitol-1-phosphate <=> NADH + H+ + D-fructose-6-phosphate  (cytosol)
   Genes: cdc:CD196_0715

14. Protein-N(pai)-phosphohistidine:sugar N(pai)-phosphotransferase, EC 2.7.1.69
   D-Mannitol + Protein N-pros-phosphohistidine <=> 1-O-phosphonato-D-mannitol + Protein histidine  (cytosol)
   Genes: cdc:CD196_2177 or esx:ESOMN_v1c03080 or dat:HRM2_08670 or cdf:CD630_23320

15. Protein-N(pai)-phosphohistidine:sugar N(pai)-phosphotransferase, EC 2.7.1.69
   L-Sorbose + Protein N-pros-phosphohistidine <=> L-Sorbose 1P + Protein histidine  (cytosol)
   Genes: cdy:F3K33_23370

16. D-Glucitol:NAD+ 2-oxidoreductase, EC 1.1.1.124, 1.1.1.138, 1.1.1.14
   Sorbitol + NAD <=> NADH + H+ + D-Fructose  (cytosol)
   Genes: cdc:CD196_2166 or cdc:CD196_0447 or cdc:CD196_2134 or cdc:CD196_2167

17. alpha-D-Glucose aldose-ketose-isomerase, EC 5.3.1.5
   ALPHA-D-GLUCOSE <=> D-Fructose  (cytosol)
   Genes: cdc:CD196_2851

18. D-Allose-6-Phosphate Aldose-Ketose-Isomerase, EC 5.3.1.-
   D-Allose 6-phosphate <=> Allulose 6-phosphate  (cytosol)
   Genes: cdf:CD630_23200 or hor:Hore_17930 or cdf:CD630_34800

19. L-fucose:NAD+ 1-oxidoreductase, EC 1.1.1.122
   L-Fucose + NAD <=> L-Fucono-1,5-lactone + NADH + H+  (cytosol)
   Genes: rxy:Rxyl_3006

Genes: cdc:CD196_0388, cdc:CD196_2932, pyn:PNA2_1456, cdc:CD196_2620, ful:C4N20_04100, cdf:CD630_24910, lcs:LCBD_0389, cdf:CD630_30690, cdc:CD196_0955, cdf:CD630_32780, pdc:CDIF630_03351, abae:CL176_08740, cdc:CD196_3092, bcl:ABC4073, bcoa:BF29_3047, cdf:CD630_30670, lzh:D1B17_12095, lca:LSEI_2776, cdc:CD196_0451, cdf:CD630_30700, tep:TepRe1_1697, cdf:CD630_04930, cdc:CD196_0448, tto:Thethe_01739, cdf:CD630_02840, cdf:CD630_30140, cdc:CD196_2929, bpu:BPUM_0217, roc:HF520_02025, hli:HLI_15845, cdf:CD630_25670, cdc:CD196_2405, tep:TepRe1_2251, cdc:CD196_2124, lae:LBAT_0788, pdc:CDIF630_03298, cdc:CD196_2334, puf:UFO1_3332, cdc:CD196_2931, cdc:CD196_0220, cdc:CD196_2867, cdc:CD196_2804, gwc:GWCH70_3394, cbk:CLL_A2126, cdc:CD196_2166, cdc:CD196_0447, cdc:CD196_2134, cdc:CD196_2167, cdf:CD630_07640, cdf:CD630_24140, cdf:CD630_24180, pdc:CDIF630_00884, cdf:CD630_24170, pdc:CDIF630_00883, cdc:CD196_0714, cdc:CD196_2177, esx:ESOMN_v1c03080, dat:HRM2_08670, cdf:CD630_23320, cdc:CD196_2125, cdf:CD630_23200, hor:Hore_17930, cdf:CD630_34800, cdy:F3K33_23370, lmf:LMOf2365_1901, cdc:CD196_2174, cdc:CD196_1726, cdf:CD630_31100, cdc:CD196_2851, rxy:Rxyl_3006, cdc:CD196_0715, cdc:CD196_2132